One subsystem of AGORA2 Salmonella enterica subsp enterica serovar Typhimurium str SL1344, a genome-scale metabolic model of Salmonella enterica subsp enterica serovar Typhimurium str SL1344, version 2.01: 8 reactions and 20 genes.

reaction | equation | compartment | EC | gene rule | PMID
N-acetylglutamate synthase | Acetyl-CoA + L-glutamate -> N-acetyl-L-glutamate(2-) + Coenzyme A + proton | cytosol | 2.3.1.1 | 216597.6.3310_1.peg | -
Acetylornithine deacetylase, reversible | N(2)-acetyl-L-ornithine + Water <-> Acetate + Ornithine | cytosol | 3.5.1.14, 3.5.1.16 | 216597.6.1385_10.peg or 216597.6.3089.peg or 216597.6.3824_8.peg | -
Glycine Amidinotransferase, Cytosolic | L-arginine + Glycine <-> guanidinoacetic acid + Ornithine | cytosol | 2.1.4.1 | SL1344_RS00035 or SL1344_RS12695 or WP_000130175.1 or SL1344_RS21115 | -
ornithine carbamoyltransferase | Carbamoyl phosphate + Ornithine <-> L-citrulline + proton + hydrogenphosphate | cytosol | 2.1.3.3 | 216597.6.4897_21.peg or 216597.6.4903_21.peg | -
Ornithine Decarboxylase | proton + Ornithine -> Carbon dioxide + Putrescine | cytosol | 4.1.1.17 | (WP_000839739.1 or SL1344_RS16105 or WP_001292402.1 or SL1344_RS03540) or (WP_000132305.1 or WP_000056576.1 or SL1344_RS15590 or SL1344_RS12110) | -
Spermidine Synthase | S-Adenosylmethioninamine + Putrescine -> 5-Methylthioadenosine + proton + Spermidine | cytosol | 2.5.1.16 | SL1344_RS00845 | -
N-acetyl-g-glutamyl-phosphate reductase | 2-acetamido-5-oxopentanoate + Nicotinamide adenine dinucleotide phosphate + hydrogenphosphate <-> N-acetyl-L-gamma-glutamyl phosphate(3-) + proton + Nicotinamide adenine dinucleotide phosphate - reduced | cytosol | 1.2.1.38 | 216597.6.4531.peg | -
L-Glutamate 5-Semialdehyde Dehydratase (Spontaneous) | L-Glutamate 5-semialdehyde -> 1-Pyrroline-5-carboxylate + Water + proton | cytosol | - | - | -

Subsystem: Urea cycle